Alanine, aspartate and glutamate metabolism in Shewanella baltica (strain OS185)
Subsystem of Path2Models BMID000000141705, a genome-scale metabolic model of Shewanella baltica (strain OS185). It holds 33 reactions and 63 genes.
The model assigns no subsystems; reactions are grouped by the KEGG pathway of their KEGG reaction, so a group may be only a fragment of its pathway. Arrows are two-way because the pipeline did not curate directions.

- H2O + L-glutamine zwitterion + 5-phosphoribosyl diphosphate ⇌ diphosphate(3-) + 5-phosphonato-D-ribosylaminium(1-) + L-glutamate in the intracellular. 5-phosphoribosylamine:diphosphate phospho-alpha-D-ribosyltransferase (glutamate-amidating) (EC 2.4.2.14), encoded by Shew185_2755 or MetaCyc_GJ99_2836_MONOMER.
- H2O + 2 ATP + L-glutamine zwitterion + bicarbonate ⇌ 2 H(+) + carbamoyl phosphate(2-) + 2 ADP + L-glutamate + phosphate in the intracellular. hydrogen-carbonate:L-glutamine amido-ligase (ADP-forming, carbamate-phosphorylating) (EC 6.3.5.5), encoded by Shew185_3400 or Shew185_3401 or MetaCyc_GJ99_840_MONOMER or MetaCyc_GJ99_2946_MONOMER or MetaCyc_GJ99_3521_MONOMER.
- H(+) + N-carbamoyl-L-aspartate(2-) + phosphate ⇌ carbamoyl phosphate(2-) + L-aspartate(1-) in the intracellular. carbamoyl-phosphate:L-aspartate carbamoyltransferase (EC 2.1.3.2), encoded by Shew185_1205 or MetaCyc_GJ99_1240_MONOMER.
- H(+) + IMP(2-) + L-aspartate(1-) + GTP ⇌ 2 H(+) + GDP(2-) + N(6)-(1,2-dicarboxylatoethyl)-AMP(4-) + phosphate in the intracellular. IMP:L-aspartate ligase (GDP-forming) (EC 6.3.4.4), encoded by Shew185_0705 or Shew185_3187 or MetaCyc_GJ99_729_MONOMER or MetaCyc_GJ99_3297_MONOMER.
- AMP + fumarate(2-) ⇌ N(6)-(1,2-dicarboxylatoethyl)-AMP(4-) in the intracellular. N6-(1,2-dicarboxyethyl)AMP AMP-lyase (fumarate-forming) (EC 4.3.2.2), encoded by Shew185_2473 or MetaCyc_GJ99_2536_MONOMER.
- H2O + ATP + L-glutamine zwitterion + L-aspartate(1-) ⇌ H(+) + diphosphate(3-) + AMP + L-asparagine zwitterion + L-glutamate in the intracellular. L-aspartate:L-glutamine amido-ligase (AMP-forming) (EC 6.3.5.4), encoded by Shew185_1726 or Shew185_0619 or Shew185_2295 or Shew185_1221 or Shew185_1222 or MetaCyc_GJ99_1766_MONOMER.
- NH4(+) + L-aspartate(1-) ⇌ L-asparagine zwitterion + H2O in the intracellular. L-Asparagine amidohydrolase (EC 3.5.1.1, 3.5.1.38, 3.5.5.4), encoded by Shew185_0619 or Shew185_2295 or Shew185_1726 or MetaCyc_GJ99_643_MONOMER.
- H(+) + diphosphate(3-) + AMP + L-asparagine zwitterion ⇌ NH4(+) + ATP + L-aspartate(1-) in the intracellular. L-aspartate:ammonia ligase (AMP-forming) (EC 6.3.1.1, 6.3.5.4), encoded by Shew185_0619 or Shew185_1726 or Shew185_2295 or MetaCyc_GJ99_1766_MONOMER.
- H2O + dioxygen + L-aspartate(1-) ⇌ NH4(+) + hydrogen peroxide + oxaloacetate in the intracellular. L-Aspartic acid:oxygen oxidoreductase (deaminating) (EC 1.4.3.15, 1.4.3.16, 1.4.3.2), encoded by Shew185_1238.
- NH4(+) + fumarate(2-) ⇌ L-aspartate(1-) in the intracellular. L-Aspartate ammonia-lyase (EC 3.5.1.38, 4.3.1.1), encoded by Shew185_0618 or MetaCyc_GJ99_642_MONOMER.
- oxaloacetate + L-glutamate ⇌ 2-oxoglutarate + L-aspartate(1-) in the intracellular. L-Aspartate:2-oxoglutarate aminotransferase (EC 2.6.1.1), encoded by Shew185_2282 or MetaCyc_GJ99_2216_MONOMER or MetaCyc_GJ99_2345_MONOMER.
- pyruvate + L-glutamate ⇌ 2-oxoglutarate + L-alanine zwitterion in the intracellular. L-Alanine:2-oxoglutarate aminotransferase (EC 2.6.1.2), encoded by Shew185_2136 or Shew185_2217 or Shew185_4005.
- H(+) + 2-oxoglutarate + L-glutamine zwitterion + NADPH ⇌ NADP(+) + 2 L-glutamate in the intracellular. L-Glutamate:NADP+ oxidoreductase (transaminating) (EC 1.4.1.13), encoded by Shew185_1221 or Shew185_1222 or Shew185_2282 or Shew185_2433 or Shew185_1726 or MetaCyc_GJ99_1256_MONOMER.
- H(+) + NADH(2-) + 2-oxoglutarate + L-glutamine zwitterion ⇌ NAD(+) + 2 L-glutamate in the intracellular. L-glutamate:NAD+ oxidoreductase (transaminating) (EC 1.4.1.14), encoded by Shew185_1221 or Shew185_1222 or Shew185_2282 or Shew185_2433 or Shew185_1726 or MetaCyc_GJ99_1256_MONOMER.
- H2O + NAD(+) + L-glutamate ⇌ H(+) + NADH(2-) + NH4(+) + 2-oxoglutarate in the intracellular. L-glutamate:NAD+ oxidoreductase (deaminating) (EC 1.4.1.2, 1.4.1.3, 1.4.1.4), encoded by Shew185_2433 or Shew185_1221 or Shew185_1222 or Shew185_2282 or MetaCyc_GJ99_2496_MONOMER.
- 4-oxobutanoate + L-glutamate ⇌ 4-aminobutanoate + 2-oxoglutarate in the intracellular. 4-aminobutanoate:2-oxoglutarate aminotransferase (EC 2.6.1.19), encoded by Shew185_1172 or MetaCyc_GJ99_1206_MONOMER.
- H(+) + L-glutamate ⇌ CO(2) + 4-aminobutanoate in the intracellular. L-glutamate 1-carboxy-lyase (4-aminobutanoate-forming) (EC 4.1.1.15, 4.1.1.19), encoded by Shew185_1569.
- 4-oxobutanoate + L-alanine zwitterion ⇌ 4-aminobutanoate + pyruvate in the intracellular. 4-aminobutyrate transaminase (pyruvate dependent) (EC 2.6.1.-, 2.6.1.96), encoded by Shew185_1172.
- pyruvate + glycine ⇌ L-alanine zwitterion + glyoxylate in the intracellular. L-Alanine:glyoxylate aminotransferase (EC 2.6.1.44), encoded by Shew185_4005 or Shew185_2136 or Shew185_2217.
- H2O + L-alanine zwitterion + NAD(+) ⇌ H(+) + NADH(2-) + NH4(+) + pyruvate in the intracellular. L-Alanine:NAD+ oxidoreductase (deaminating) (EC 1.4.1.1), encoded by Shew185_2217 or Shew185_2136 or Shew185_4005 or MetaCyc_GJ99_2278_MONOMER.
- 2 H(+) + NADH(2-) + succinate(2-) ⇌ 4-oxobutanoate + H2O + NAD(+) in the intracellular. Succinate-semialdehyde:NAD+ oxidoreductase (EC 1.2.1.16, 1.2.1.24), encoded by Shew185_0984 or Shew185_1171.
- 2 H2O + (S)-1-pyrroline-5-carboxylate + NAD(+) ⇌ H(+) + NADH(2-) + L-glutamate in the intracellular. (S)-1-pyrroline-5-carboxylate:NAD+ oxidoreductase (EC 1.5.1.-, 1.5.1.12), encoded by Shew185_0880.
- H(+) + L-glutamine zwitterion + ADP + phosphate ⇌ NH4(+) + ATP + L-glutamate in the intracellular. L-Glutamate:ammonia ligase (ADP-forming) (EC 6.3.1.2), encoded by Shew185_0307 or Shew185_1165 or Shew185_2138 or Shew185_3050 or MetaCyc_GJ99_324_MONOMER.
- H2O + L-glutamine zwitterion ⇌ NH4(+) + L-glutamate in the intracellular. L-Glutamine amidohydrolase (EC 1.4.1.13, 1.4.7.1, 3.5.1.2, 3.5.1.38, 4.3.3.6, 6.3.5.4, 6.3.5.5), encoded by Shew185_3050 or Shew185_0307 or Shew185_1165 or Shew185_2138 or MetaCyc_GJ99_840_MONOMER or MetaCyc_GJ99_1256_MONOMER or MetaCyc_GJ99_1766_MONOMER or MetaCyc_GJ99_2081_MONOMER or MetaCyc_GJ99_2946_MONOMER or MetaCyc_GJ99_3521_MONOMER or MetaCyc_GJ99_3819_MONOMER or MetaCyc_GJ99_1257_MONOMER or MetaCyc_GJ99_3148_MONOMER.
- 2 H2O + (S)-1-pyrroline-5-carboxylate + NADP(+) ⇌ H(+) + NADPH + L-glutamate in the intracellular. (S)-1-pyrroline-5-carboxylate:NADP+ oxidoreductase (EC 1.5.1.12), encoded by Shew185_0880 or MetaCyc_GJ99_908_MONOMER.
- L-glutamine zwitterion + beta-D-fructofuranose 6-phosphate(2-) ⇌ 2-ammonio-2-deoxy-D-glucopyranose 6-phosphate(1-) + L-glutamate in the intracellular. L-glutamine:D-fructose-6-phosphate isomerase (deaminating) (EC 2.6.1.16), encoded by Shew185_1145 or Shew185_4360 or Shew185_2501 or MetaCyc_GJ99_4500_MONOMER or MetaCyc_GJ99_1179_MONOMER.
- H2O + NADP(+) + L-glutamate ⇌ H(+) + NH4(+) + 2-oxoglutarate + NADPH in the intracellular. L-Glutamate:NADP+ oxidoreductase (deaminating) (EC 1.4.1.13, 1.4.1.2, 1.4.1.3, 1.4.1.4), encoded by Shew185_1221 or Shew185_1222 or Shew185_2282 or Shew185_2433 or MetaCyc_GJ99_1256_MONOMER.
- 3 H(+) + carbamoyl phosphate(2-) + 2 ADP + phosphate ⇌ CO(2) + NH4(+) + H2O + 2 ATP in the intracellular. Carbon-dioxide:ammonia ligase (ADP-forming,carbamate-phosphorylating) (EC 6.3.4.16), encoded by MetaCyc_GJ99_3521_MONOMER.
- 2 H(+) + succinate(2-) + NADPH ⇌ 4-oxobutanoate + H2O + NADP(+) in the intracellular. Succinate-semialdehyde:NADP+ oxidoreductase (EC 1.2.1.16, 1.2.1.79), encoded by Shew185_0984 or Shew185_1171 or MetaCyc_GJ99_1205_MONOMER.
- pyruvate + L-aspartate(1-) ⇌ L-alanine zwitterion + oxaloacetate in the intracellular. L-alanine:oxaloacetate aminotransferase (EC 2.6.1.12), encoded by Shew185_2136 or Shew185_2217 or Shew185_4005.
- H(+) + diphosphate(3-) + AMP + (N(omega)-L-arginino)succinate(1-) ⇌ L-citrulline zwitterion + ATP + L-aspartate(1-) in the intracellular. L-Citrulline:L-aspartate ligase (AMP-forming) (EC 6.3.4.5), encoded by Shew185_4092 or MetaCyc_GJ99_4225_MONOMER.
- H2O + N-acetyl-L-aspartate(2-) ⇌ acetate + L-aspartate(1-) in the intracellular. N-Acetyl-L-aspartate amidohydrolase (EC 3.5.1.15), encoded by MetaCyc_GJ99_1421_MONOMER or MetaCyc_GJ99_3836_MONOMER.
- L-argininium(1+) + fumarate(2-) ⇌ (N(omega)-L-arginino)succinate(1-) in the intracellular. 2-(Nomega-L-arginino)succinate arginine-lyase (fumarate-forming) (EC 4.3.2.1), encoded by Shew185_4091 or MetaCyc_GJ99_4224_MONOMER.